Cardiolipin Biosynthesis CL(8:0/8:0/11:0/17:0) (SMP0288322)

Organism: Homo sapiens
Category: Metabolite Pathway / Metabolic

Summary:
Cardiolipin (CL) is an important component of the inner mitochondrial membrane where it constitutes about 20% of the total lipid composition. It is essential for the optimal function of numerous enzymes that are involved in mitochondrial energy metabolism (Wikipedia). Cardiolipin biosynthesis occurs mainly in the mitochondria, but there also exists an alternative synthesis route for CDP-diacylglycerol that takes place in the endoplasmic reticulum. This second route may supplement this pathway. All membrane-localized enzymes are coloured dark green in the image. First, dihydroxyacetone phosphate (or glycerone phosphate) from glycolysis is used by the cytosolic enzyme glycerol-3-phosphate dehydrogenase [NAD(+)] to synthesize sn-glycerol 3-phosphate. Second, the mitochondrial outer membrane enzyme glycerol-3-phosphate acyltransferase esterifies an acyl-group to the sn-1 position of sn-glycerol 3-phosphate to form 1-acyl-sn-glycerol 3-phosphate (lysophosphatidic acid or LPA). Third, the enzyme 1-acyl-sn-glycerol-3-phosphate acyltransferase converts LPA into phosphatidic acid (PA or 1,2-diacyl-sn-glycerol 3-phosphate) by esterifying an acyl-group to the sn-2 position of the glycerol backbone. PA is then transferred to the inner mitochondrial membrane to continue cardiolipin synthesis. Fourth, magnesium-dependent phosphatidate cytidylyltransferase catalyzes the conversion of PA into CDP-diacylglycerol. Fifth, CDP-diacylglycerol--glycerol-3-phosphate 3-phosphatidyltransferase synthesizes phosphatidylglycerophosphate (PGP). Sixth, phosphatidylglycerophosphatase and protein-tyrosine phosphatase dephosphorylates PGP to form phosphatidylglycerol (PG). Last, cardiolipin synthase catalyzes the synthesis of cardiolipin by transferring a phosphatidyl group from a second CDP-diacylglycerol to PG. It requires a divalent metal cation cofactor.

References:
PMID 16678169, PMID 21173190, PMID 22409430, PMID 16460752, PMID 24549054, PMID 7772607, PMID 14702039, PMID 17974005